Fatty acid activation in an organism that the file does not name
Subsystem of OptFlux repository model iLB1027_lipid, a genome-scale metabolic model of an organism that the file does not name. It holds 1 reaction and 2 genes.
The model file names no subsystems; reactions are grouped by the subsystem or pathway that their identifiers have in BiGG, VMH, KEGG or MetaCyc, so a group may be only a fragment of its pathway.

1. long-chain acyl-CoA synthetase (20:5(5Z,8Z,11Z,14Z,17Z)) (FACOAL205_c)
   ATP + (5Z,8Z,11Z,14Z,17Z)-eicosapentaenoic acid + CoA -> AMP + Diphosphate + (5Z,8Z,11Z,14Z,17Z)-eicosapentaenoyl-CoA  (cytoplasm)
   Genes: G_310127 or G_301842